Metabolic pathways - Escherichia sp. F1 (part 8 of 9)
KEGG pathway esf01100
Organism: Escherichia sp. F1 (Prokaryotes > Bacteria > Enterobacteria > Escherichia)
Derived from the reference map by orthology, which does not show that the pathway is active here.
Only part of this genome's gene assignments is listed here.

Further reactions
- dGDP <=> dGMP. ATP + dGMP <=> ADP + dGDP (R02090, EC 2.7.4.8). Catalysed by guanylate kinase: gmk.
- dCDP <=> dCMP. ATP + dCMP <=> ADP + dCDP (R01665, EC 2.7.4.25). Catalysed by CMP/dCMP kinase: cmk.
- L-Galactonate <=> D-Tagaturonate. L-Galactonate + NAD+ <=> D-Tagaturonate + NADH + H+ (R12146, EC 1.1.1.414). Catalysed by L-galactonate 5-dehydrogenase: lgoD (ACK8NJ_20130).
- L-Alanine <=> D-Alanine (R00401, EC 5.1.1.1). Catalysed by alanine racemase: dadX (ACK8NJ_13555), alr (ACK8NJ_22010).
- Formate <=> CO2. Formate + NAD+ <=> H+ + CO2 + NADH (R00519, EC 1.17.1.9). Catalysed by formate dehydrogenase major subunit: fdnG (ACK8NJ_22825); formate dehydrogenase iron-sulfur subunit: fdoH (ACK8NJ_22830); formate dehydrogenase subunit gamma: fdoI (ACK8NJ_22835).
- Formyl-CoA <=> Oxalyl-CoA. Oxalyl-CoA <=> Formyl-CoA + CO2 (R01908, EC 4.1.1.8). Catalysed by oxalyl-CoA decarboxylase: oxc (ACK8NJ_06955).
- Formyl-CoA + Oxalate <=> Oxalyl-CoA + Formate. Formyl-CoA + Oxalate <=> Formate + Oxalyl-CoA (R07290, EC 2.8.3.16). Catalysed by formyl-CoA transferase: frc (ACK8NJ_06950).
- L-Arginine <=> D-Arginine (R00567, EC 5.1.1.10). Catalysed by amino-acid racemase: ygeA.
- Indole <=> L-Tryptophan. L-Serine + Indole <=> L-Tryptophan + H2O (R00674, EC 4.2.1.20). Catalysed by tryptophan synthase alpha chain: trpA.
- 3-Dehydroshikimate <=> Shikimate. Shikimate + NAD+ <=> 3-Dehydroshikimate + NADH + H+ (R06847, EC 1.1.1.282). Catalysed by quinate/shikimate dehydrogenase: ydiB.
- Pyridoxal phosphate <=> Pyridoxamine phosphate. Pyridoxamine phosphate + H2O + Oxygen <=> Pyridoxal phosphate + Ammonia + Hydrogen peroxide (R00277, EC 1.4.3.5). Catalysed by pyridoxamine 5'-phosphate oxidase: pdxH.
- Pyridoxamine phosphate <=> Pyridoxamine. ATP + Pyridoxamine <=> ADP + Pyridoxamine phosphate (R02493, EC 2.7.1.35). Catalysed by pyridoxine kinase: pdxK, pdxY.
- D-Glucono-1,5-lactone <=> D-Glucose. D-Glucose + Ubiquinone <=> D-Glucono-1,5-lactone + Ubiquinol (R06620, EC 1.1.5.2). Catalysed by quinoprotein glucose dehydrogenase: gcd (ACK8NJ_19235).
- D-Gluconic acid <=> 6-Phospho-D-gluconate. ATP + D-Gluconic acid <=> ADP + 6-Phospho-D-gluconate (R01737, EC 2.7.1.12). Catalysed by gluconokinase: gntK (ACK8NJ_01440), idnK (ACK8NJ_20475).
- 2-Dehydro-3-deoxy-D-gluconate <=> (4S)-4,6-Dihydroxy-2,5-dioxohexanoate. 2-Dehydro-3-deoxy-D-gluconate + NAD+ <=> (4S)-4,6-Dihydroxy-2,5-dioxohexanoate + NADH + H+ (R01542, EC 1.1.1.127). Catalysed by 2-dehydro-3-deoxy-D-gluconate 5-dehydrogenase: kduD (ACK8NJ_04785).
- O-Phospho-L-serine <=> L-Cysteine. O-Phospho-L-serine + Hydrogen sulfide <=> L-Cysteine + Orthophosphate (R07274, EC 2.5.1.47). Catalysed by cysteine synthase: cysK.
- Thiamine <=> Thiamin monophosphate. ATP + Thiamine <=> ADP + Thiamin monophosphate (R02134, EC 2.7.1.89). Catalysed by thiamine kinase: thiK (ACK8NJ_14210).
- Thymine <=> Thymidine. Thymidine + Orthophosphate <=> Thymine + 2-Deoxy-D-ribose 1-phosphate (R01570, EC 2.4.2.2, 2.4.2.4). Catalysed by thymidine phosphorylase: deoA (ACK8NJ_20000); purine/pyrimidine-nucleoside phosphorylase: ppnP.
- Thymidine <=> dTMP. ATP + Thymidine <=> ADP + dTMP (R01567, EC 2.7.1.21). Catalysed by thymidine kinase: tdk (ACK8NJ_13270).
- dTTP <=> dTMP. dTTP + H2O <=> dTMP + Diphosphate (R11323, EC 3.6.1.9, 3.6.1.-). Catalysed by nucleoside triphosphate diphosphatase: mazG; nucleoside triphosphate pyrophosphatase: yhdE.
- dTMP <=> Thymine. dTMP + H2O <=> Thymine + 2-Deoxy-D-ribose 1-phosphate (R12956, EC 3.2.2.10). Catalysed by pyrimidine/purine-5'-nucleotide nucleosidase: ppnN.
- Thymidine <=> dTMP. dTMP + H2O <=> Thymidine + Orthophosphate (R01569, EC 3.1.3.5, 3.1.3.89, 3.1.3.-). Catalysed by 5'-nucleotidase: nagD; 5'/3'-nucleotidase: surE; 5'-deoxynucleotidase: yfbR; pyrimidine 5'-nucleotidase: yjjG; 5'-nucleotidase / UDP-sugar diphosphatase: ushA.
- 7,8-Diaminononanoate <=> 8-Amino-7-(carboxyamino)nonanoate. 7,8-Diaminononanoate + CO2 <=> 8-Amino-7-(carboxyamino)nonanoate (R12933, EC 6.3.3.3). Catalysed by dethiobiotin synthetase: bioD.
- 3-Hydroxypimeloyl-CoA <=> 3-Oxopimeloyl-CoA. 3-Hydroxypimeloyl-CoA + NAD+ <=> 3-Oxopimeloyl-CoA + NADH + H+ (R05305, EC 1.1.1.35). Catalysed by 3-hydroxyacyl-CoA dehydrogenase / enoyl-CoA hydratase / 3-hydroxybutyryl-CoA epimerase: fadJ; 3-hydroxyacyl-CoA dehydrogenase / enoyl-CoA hydratase / 3-hydroxybutyryl-CoA epimerase / enoyl-CoA isomerase: fadB.
- 3-Oxopimeloyl-CoA <=> Glutaryl-CoA. 3-Oxopimeloyl-CoA + CoA <=> Glutaryl-CoA + Acetyl-CoA (R05586, EC 2.3.1.16). Catalysed by acetyl-CoA acyltransferase: fadI, fadA.
- Biotin <=> Biotinyl-5'-AMP. ATP + Biotin <=> Diphosphate + Biotinyl-5'-AMP (R01074, EC 6.3.4.15). Catalysed by BirA family transcriptional regulator, biotin operon repressor / biotin---[acetyl-CoA-carboxylase] ligase: birA (ACK8NJ_22435).
- Biotinyl-5'-AMP <=> Holo-[carboxylase]. Biotinyl-5'-AMP + Apo-[carboxylase] <=> AMP + Holo-[carboxylase] (R05145, EC 6.3.4.15). Catalysed by BirA family transcriptional regulator, biotin operon repressor / biotin---[acetyl-CoA-carboxylase] ligase: birA.
- (S)-Ureidoglycine <=> (S)-Ureidoglycolate. (S)-Ureidoglycine + H2O <=> (S)-Ureidoglycolate + Ammonia (R05554, EC 3.5.3.26). Catalysed by (S)-ureidoglycine aminohydrolase: allE (ACK8NJ_17155).
- (S)-Ureidoglycolate <=> Urea. (S)-Ureidoglycolate <=> Glyoxylate + Urea (R00776, EC 4.3.2.3). Catalysed by ureidoglycolate lyase: allA (ACK8NJ_17200).
- (S)-Ureidoglycolate <=> Oxalureate. (S)-Ureidoglycolate + NAD+ <=> Oxalureate + NADH + H+ (R02935, EC 1.1.1.350). Catalysed by ureidoglycolate dehydrogenase (NAD+): allD (ACK8NJ_17145).
- (S)-Ureidoglycolate <=> Oxalureate. (S)-Ureidoglycolate + NADP+ <=> Oxalureate + NADPH + H+ (R02936, EC 1.1.1.154). Catalysed by ureidoglycolate dehydrogenase (NAD+): allD.
- Starch <=> Dextrin. Starch <=> Dextrin + Maltose (R02112, EC 3.2.1.1). Catalysed by alpha-amylase: malS (ACK8NJ_00715), amyA (ACK8NJ_09560).
- Maltodextrin <=> Maltose. Maltodextrin + H2O <=> Maltose (R11262, EC 3.2.1.1). Catalysed by alpha-amylase: malS, amyA.
- Maltose <=> D-Glucose. Maltose + H2O <=> 2 D-Glucose (R00028, EC 3.2.1.20). Catalysed by alpha-glucosidase: malZ.
- Maltose <=> D-Glucose. Amylose + n D-Glucose <=> n Maltose (R05196, EC 2.4.1.25). Catalysed by 4-alpha-glucanotransferase: malQ.
- Tetrahydrobiopterin <=> 7,8-Dihydrobiopterin. Tetrahydrobiopterin + NADP+ <=> 7,8-Dihydrobiopterin + NADPH + H+ (R11765, EC 1.5.1.3). Catalysed by dihydrofolate reductase: folA.
- O-Acetyl-L-serine <=> S-Sulfo-L-cysteine. O-Acetyl-L-serine + Thiosulfate <=> S-Sulfo-L-cysteine + Acetate (R03132, EC 2.5.1.144). Catalysed by S-sulfo-L-cysteine synthase (O-acetyl-L-serine-dependent): cysM (ACK8NJ_06705).
- Naringenin <=> Naringenin 7-O-beta-D-glucoside. Naringenin 7-O-beta-D-glucoside + H2O <=> Naringenin + beta-D-Glucose (R13081, EC 3.2.1.21). Catalysed by beta-glucosidase: bglX.
- N-Acetylneuraminate <=> N-Acetyl-D-mannosamine. N-Acetylneuraminate <=> N-Acetyl-D-mannosamine + Pyruvate (R01811, EC 4.1.3.3). Catalysed by N-acetylneuraminate lyase: nanA (ACK8NJ_02495).
- (S)-4-Hydroxymandelonitrile <=> Dhurrin. Dhurrin + H2O <=> (S)-4-Hydroxymandelonitrile + beta-D-Glucose (R10035, EC 3.2.1.21). Catalysed by beta-glucosidase: bglX.
- 3-Dehydrosphinganine <=> Oxidized ceramide. 3-Dehydrosphinganine + Acyl-CoA <=> Oxidized ceramide + CoA (R13552, EC 2.3.1.-). Catalysed by bacterial ceramide synthase: yghO (ACK8NJ_03685).
- Galactosylceramide <=> Sulfatide. Sulfatide + H2O <=> Galactosylceramide + Sulfate (R04856, EC 3.1.6.1). Catalysed by arylsulfatase: aslA (ACK8NJ_23290).
- Reduced FMN <=> Prenylated FMNH2. Dimethylallyl phosphate + Reduced FMN <=> Prenylated FMNH2 + Orthophosphate (R11225, EC 2.5.1.129). Catalysed by flavin prenyltransferase: ubiX.
- 2-Hydroxyhepta-2,4-dienedioate <=> 2,4-Dihydroxyhept-2-enedioate. 2-Hydroxyhepta-2,4-dienedioate + H2O <=> 2,4-Dihydroxyhept-2-enedioate (R06897, EC 4.2.1.-). Catalysed by 2-oxo-hept-3-ene-1,7-dioate hydratase: hpaH (ACK8NJ_20175).
- 2-Oxohept-3-enedioate <=> 2,4-Dihydroxyhept-2-enedioate. 2-Oxohept-3-enedioate + H2O <=> 2,4-Dihydroxyhept-2-enedioate (R04132, EC 4.2.1.-). Catalysed by 2-oxo-hept-3-ene-1,7-dioate hydratase: hpaH.
- L-Ribulose 5-phosphate <=> L-Ribulose. ATP + L-Ribulose <=> ADP + L-Ribulose 5-phosphate (R02439, EC 2.7.1.16). Catalysed by L-ribulokinase: araB.
- S-(Hydroxymethyl)glutathione <=> S-Formylglutathione. S-(Hydroxymethyl)glutathione + NAD+ <=> S-Formylglutathione + NADH + H+ (R06983, EC 1.1.1.284). Catalysed by S-(hydroxymethyl)glutathione dehydrogenase / alcohol dehydrogenase: frmA.
- S-Formylglutathione <=> Formate. S-Formylglutathione + H2O <=> Formate + Glutathione (R00527, EC 3.1.2.12). Catalysed by S-formylglutathione hydrolase: yeiG (ACK8NJ_08485), fghA (ACK8NJ_17970).
- Trimethylamine <=> Trimethylamine N-oxide. Trimethylamine + 2 Ferricytochrome c + H2O <=> Trimethylamine N-oxide + 2 Ferrocytochrome c + 2 H+ (R02560, EC 1.7.2.3). Catalysed by trimethylamine-N-oxide reductase (cytochrome c): torZ (ACK8NJ_09825).
- Molybdoenzyme molybdenum cofactor <=> Cytidylyl molybdenum cofactor. Molybdoenzyme molybdenum cofactor + CTP <=> Cytidylyl molybdenum cofactor + Diphosphate (R11582, EC 2.7.7.76). Catalysed by molybdenum cofactor cytidylyltransferase: mocA (ACK8NJ_04530).
- Ureidoacrylate <=> Aminoacrylate. Ureidoacrylate + H2O <=> Aminoacrylate + Carbamate (R09980, EC 3.5.1.110). Catalysed by ureidoacrylate peracid hydrolase: rutB.
- 5-Oxoproline <=> L-Glutamate. ATP + 5-Oxoproline + 2 H2O <=> ADP + Orthophosphate + L-Glutamate (R00251, EC 3.5.2.9). Catalysed by 5-oxoprolinase (ATP-hydrolysing) subunit A: pxpA (ACK8NJ_16380); 5-oxoprolinase (ATP-hydrolysing) subunit B: pxpB (ACK8NJ_16390).
- Propanoate <=> Propanoyl-CoA. ATP + Propanoate + CoA <=> AMP + Diphosphate + Propanoyl-CoA (R00925, EC 6.2.1.1, 6.2.1.17). Catalysed by acetyl-CoA synthetase: acs; propionyl-CoA synthetase: prpE (ACK8NJ_18070).
- Propanoate <=> Propanoyl phosphate. ATP + Propanoate <=> ADP + Propanoyl phosphate (R01353, EC 2.7.2.1, 2.7.2.15). Catalysed by acetate kinase: ackA; propionate kinase: tdcD (ACK8NJ_03005).
- D-Tagatose 6-phosphate <=> D-Tagatose 1,6-bisphosphate. D-Tagatose 6-phosphate + ATP <=> D-Tagatose 1,6-bisphosphate + ADP (R03236, EC 2.7.1.11). Catalysed by 6-phosphofructokinase 1: pfkA; 6-phosphofructokinase 2: pfkB.
- D-Tagatose 1,6-bisphosphate <=> D-Glyceraldehyde 3-phosphate. D-Tagatose 1,6-bisphosphate <=> Glycerone phosphate + D-Glyceraldehyde 3-phosphate (R01069, EC 4.1.2.40). Catalysed by tagatose 1,6-diphosphate aldolase GatY/KbaY: kbaY (ACK8NJ_02890), gatY (ACK8NJ_08805); D-tagatose-1,6-bisphosphate aldolase subunit GatZ/KbaZ: kbaZ (ACK8NJ_02925), gatZ (ACK8NJ_08810).
- D-Tagatose 6-phosphate <=> D-Tagatose 1,6-bisphosphate. CTP + D-Tagatose 6-phosphate <=> CDP + D-Tagatose 1,6-bisphosphate (R03237, EC 2.7.1.11). Catalysed by 6-phosphofructokinase 1: pfkA; 6-phosphofructokinase 2: pfkB.
- D-Tagatose 6-phosphate <=> D-Tagatose 1,6-bisphosphate. UTP + D-Tagatose 6-phosphate <=> UDP + D-Tagatose 1,6-bisphosphate (R03238, EC 2.7.1.11). Catalysed by 6-phosphofructokinase 1: pfkA; 6-phosphofructokinase 2: pfkB.
- D-Tagatose 6-phosphate <=> D-Tagatose 1,6-bisphosphate. ITP + D-Tagatose 6-phosphate <=> IDP + D-Tagatose 1,6-bisphosphate (R03239, EC 2.7.1.11). Catalysed by 6-phosphofructokinase 1: pfkA; 6-phosphofructokinase 2: pfkB.
- myo-Inositol 4-phosphate <=> myo-Inositol. myo-Inositol 4-phosphate + H2O <=> myo-Inositol + Orthophosphate (R01186, EC 3.1.3.25). Catalysed by myo-inositol-1(or 4)-monophosphatase: suhB.
- Glycerone <=> Glycerone phosphate. Phosphoenolpyruvate + Glycerone <=> Pyruvate + Glycerone phosphate (R01012, EC 2.7.1.121). Catalysed by phosphoenolpyruvate---glycerone phosphotransferase subunit DhaK: dhaK (ACK8NJ_13470); phosphoenolpyruvate---glycerone phosphotransferase subunit DhaL: dhaL (ACK8NJ_13475); phosphoenolpyruvate---glycerone phosphotransferase subunit DhaM: dhaM (ACK8NJ_13480).
- 4-Aminobutyraldehyde <=> 4-Aminobutanoate. 4-Aminobutyraldehyde + NAD+ + H2O <=> 4-Aminobutanoate + NADH + H+ (R02549, EC 1.2.1.19). Catalysed by aminobutyraldehyde dehydrogenase: patD.
- Putrescine <=> N-Acetylputrescine. Acetyl-CoA + Putrescine <=> CoA + N-Acetylputrescine (R01154, EC 2.3.1.57). Catalysed by diamine N-acetyltransferase: speG (ACK8NJ_11365).
- Putrescine <=> 4-Aminobutyraldehyde. Putrescine + 2-Oxoglutarate <=> 4-Aminobutyraldehyde + L-Glutamate (R01155, EC 2.6.1.82). Catalysed by putrescine aminotransferase: ygjG.
- 3,4-Dihydroxymandelaldehyde <=> 3,4-Dihydroxyphenylethyleneglycol. 3,4-Dihydroxyphenylethyleneglycol + NAD+ <=> 3,4-Dihydroxymandelaldehyde + NADH + H+ (R04880, EC 1.1.1.1). Catalysed by S-(hydroxymethyl)glutathione dehydrogenase / alcohol dehydrogenase: frmA; acetaldehyde dehydrogenase / alcohol dehydrogenase: adhE; alcohol dehydrogenase, propanol-preferring: adhP.
- Creatinine <=> N-Methylhydantoin. Creatinine + H2O <=> N-Methylhydantoin + Ammonia (R02922, EC 3.5.4.21). Catalysed by cytosine/creatinine deaminase: codA.
- L-Glutamate 5-semialdehyde <=> L-Glutamate. L-Glutamate 5-semialdehyde + NAD+ + H2O <=> L-Glutamate + NADH + H+ (R00245, EC 1.2.1.88). Catalysed by RHH-type transcriptional regulator, proline utilization regulon repressor / proline dehydrogenase / delta 1-pyrroline-5-carboxylate dehydrogenase: putA.
- 3'-Phosphoadenylyl sulfate <=> Adenylyl sulfate. 3'-Phosphoadenylyl sulfate + H2O <=> Adenylyl sulfate + Orthophosphate (R00508, EC 3.1.3.7). Catalysed by 3'(2'), 5'-bisphosphate nucleotidase: cysQ (ACK8NJ_20745).
- Galactitol <=> Galactitol 1-phosphate. Galactitol + Protein N(pi)-phospho-L-histidine <=> Galactitol 1-phosphate + Protein histidine (R05570, EC 2.7.1.200). Catalysed by galactitol PTS system EIIA component: gatA (ACK8NJ_08815); galactitol PTS system EIIB component: gatB (ACK8NJ_08820).
- Galactitol 1-phosphate <=> D-Tagatose 6-phosphate. Galactitol 1-phosphate + NAD+ <=> D-Tagatose 6-phosphate + NADH + H+ (R05571, EC 1.1.1.251). Catalysed by galactitol-1-phosphate 5-dehydrogenase: gatD (ACK8NJ_08830).
- D-Galactose <=> D-Tagatose (R13545, EC 5.3.1.4). Catalysed by L-arabinose isomerase: araA.
- Lactose <=> alpha-D-Glucose + D-Galactose. Lactose + H2O <=> alpha-D-Glucose + D-Galactose (R01678, EC 3.2.1.23). Catalysed by beta-galactosidase: lacZ (ACK8NJ_18025); evolved beta-galactosidase subunit alpha: ebgA (ACK8NJ_03190).
- Raffinose <=> Sucrose. Raffinose + H2O <=> D-Galactose + Sucrose (R01103, EC 3.2.1.22). Catalysed by alpha-galactosidase: melA (ACK8NJ_21670).
- Raffinose <=> Melibiose. Raffinose + H2O <=> Melibiose + D-Fructose (R02410, EC 3.2.1.26). Catalysed by beta-fructofuranosidase: cscA.
- Melibiose <=> D-Glucose. Melibiose + H2O <=> D-Galactose + D-Glucose (R01101, EC 3.2.1.22). Catalysed by alpha-galactosidase: melA.
- Stachyose <=> D-Gal alpha 1->6D-Gal alpha 1->6D-Glucose. Stachyose + H2O <=> D-Gal alpha 1->6D-Gal alpha 1->6D-Glucose + D-Fructose (R03635, EC 3.2.1.26). Catalysed by beta-fructofuranosidase: cscA.
- D-Gal alpha 1->6D-Gal alpha 1->6D-Glucose <=> D-Galactose. D-Gal alpha 1->6D-Gal alpha 1->6D-Glucose + H2O <=> D-Galactose + Melibiose (R05549, EC 3.2.1.22). Catalysed by alpha-galactosidase: melA.
- Raffinose <=> Stachyose. Stachyose + H2O <=> Raffinose + D-Galactose (R03634, EC 3.2.1.22). Catalysed by alpha-galactosidase: melA.
- sn-Glycerol 3-phosphate <=> Glycerone phosphate. sn-Glycerol 3-phosphate + NAD+ <=> Glycerone phosphate + NADH + H+ (R00842, EC 1.1.1.94). Catalysed by glycerol-3-phosphate dehydrogenase (NAD(P)+): gpsA (ACK8NJ_00530).
- sn-Glycerol 3-phosphate <=> Glycerone phosphate. sn-Glycerol 3-phosphate + NADP+ <=> Glycerone phosphate + NADPH + H+ (R00844, EC 1.1.1.94). Catalysed by glycerol-3-phosphate dehydrogenase (NAD(P)+): gpsA.
- sn-Glycerol 3-phosphate <=> Glycerol. ATP + Glycerol <=> ADP + sn-Glycerol 3-phosphate (R00847, EC 2.7.1.30). Catalysed by glycerol kinase: glpK (ACK8NJ_22665).
- sn-Glycerol 3-phosphate <=> Glycerone phosphate. sn-Glycerol 3-phosphate + FAD <=> Glycerone phosphate + FADH2 (R00848, EC 1.1.5.3). Catalysed by glycerol-3-phosphate dehydrogenase: glpD (ACK8NJ_01535), glpA (ACK8NJ_07810); glycerol-3-phosphate dehydrogenase subunit B: glpB (ACK8NJ_07805).
- sn-Glycerol 3-phosphate <=> 1-Acyl-sn-glycerol 3-phosphate. Acyl phosphate + sn-Glycerol 3-phosphate <=> 1-Acyl-sn-glycerol 3-phosphate + Orthophosphate (R12241, EC 2.3.1.275). Catalysed by acyl phosphate:glycerol-3-phosphate acyltransferase: plsY (ACK8NJ_03275).
- 1-Organyl-2-lyso-sn-glycero-3-phosphocholine <=> 1-Radyl-2-acyl-sn-glycero-3-phosphocholine. 1-Radyl-2-acyl-sn-glycero-3-phosphocholine + H2O <=> 1-Organyl-2-lyso-sn-glycero-3-phosphocholine + Carboxylate (R07387, EC 3.1.1.4). Catalysed by phospholipase A1/A2: pldA.
- 1,2-Diacyl-sn-glycerol <=> Phosphatidate. ATP + 1,2-Diacyl-sn-glycerol <=> ADP + Phosphatidate (R02240, EC 2.7.1.107). Catalysed by diacylglycerol kinase (ATP): dgkA (ACK8NJ_22060).
- N-Acetyl-D-glucosamine 6-phosphate <=> D-Glucosamine 6-phosphate. N-Acetyl-D-glucosamine 6-phosphate + H2O <=> D-Glucosamine 6-phosphate + Acetate (R02059, EC 3.5.1.25). Catalysed by N-acetylglucosamine-6-phosphate deacetylase: nagA (ACK8NJ_16535).
- N-Acetyl-D-glucosamine 6-phosphate <=> N-Acetylmuramic acid 6-phosphate. (R)-Lactate + N-Acetyl-D-glucosamine 6-phosphate <=> N-Acetylmuramic acid 6-phosphate + H2O (R08555, EC 4.2.1.126). Catalysed by N-acetylmuramic acid 6-phosphate etherase: murQ (ACK8NJ_06670).
- Ethylene glycol <=> Glycolaldehyde. Ethylene glycol + NAD+ <=> Glycolaldehyde + NADH + H+ (R01781, EC 1.1.1.77). Catalysed by lactaldehyde reductase: fucO (ACK8NJ_05005).
- Phytic acid <=> Inositol 1,2,3,5,6-pentakisphosphate. Phytic acid + H2O <=> Inositol 1,2,3,5,6-pentakisphosphate + Orthophosphate (R03372, EC 3.1.3.26). Catalysed by 4-phytase / acid phosphatase: appA.
- Lactosylceramide <=> Globotriaosylceramide. H2O + Globotriaosylceramide <=> D-Galactose + Lactosylceramide (R05961, EC 3.2.1.22). Catalysed by alpha-galactosidase: melA.
- Ethanolamine <=> Acetaldehyde. Ethanolamine <=> Acetaldehyde + Ammonia (R00749, EC 4.3.1.7). Catalysed by ethanolamine ammonia-lyase large subunit: eutB (ACK8NJ_06605); ethanolamine ammonia-lyase small subunit: eutC (ACK8NJ_06610); ethanolamine utilization protein EutA: eutA (ACK8NJ_06600).
- CDP-diacylglycerol <=> Phosphatidylglycerophosphate. CDP-diacylglycerol + sn-Glycerol 3-phosphate <=> CMP + Phosphatidylglycerophosphate (R01801, EC 2.7.8.5). Catalysed by CDP-diacylglycerol---glycerol-3-phosphate 3-phosphatidyltransferase: pgsA (ACK8NJ_09640).
- Phosphatidylglycerophosphate <=> Phosphatidylglycerol. Phosphatidylglycerophosphate + H2O <=> Phosphatidylglycerol + Orthophosphate (R02029, EC 3.1.3.27). Catalysed by phosphatidylglycerophosphatase A: pgpA (ACK8NJ_17665); phosphatidylglycerophosphatase B: pgpB (ACK8NJ_13030).
- Cardiolipin <=> Phosphatidylglycerol. 2 Phosphatidylglycerol <=> Cardiolipin + Glycerol (R07390, EC 2.7.8.-). Catalysed by cardiolipin synthase A/B: cls (ACK8NJ_13210), clsB (ACK8NJ_15955).
- Cardiolipin <=> Phosphatidylglycerol. Phosphatidylglycerol + Phosphatidylethanolamine <=> Cardiolipin + Ethanolamine (R11062, EC 2.7.8.-). Catalysed by cardiolipin synthase C: clsC (ACK8NJ_14500).
- D-Glucose 6-phosphate <=> D-Glucose. ATP + D-Glucose <=> ADP + D-Glucose 6-phosphate (R00299, EC 2.7.1.2). Catalysed by glucokinase: glk.
- D-Glucose 6-phosphate <=> D-Fructose 6-phosphate (R00771, EC 5.3.1.9). Catalysed by glucose-6-phosphate isomerase: pgi.
- Lactosylceramide <=> Glucosylceramide. Lactosylceramide + H2O <=> Glucosylceramide + D-Galactose (R03355, EC 3.2.1.23). Catalysed by beta-galactosidase: lacZ.
- Glutathione <=> Cys-Gly. Glutathione + H2O <=> Cys-Gly + L-Glutamate (R00494, EC 3.4.19.13). Catalysed by gamma-glutamyltranspeptidase / glutathione hydrolase: ggt (ACK8NJ_01415).
- Cys-Gly <=> Glycine + L-Cysteine. Cys-Gly + H2O <=> L-Cysteine + Glycine (R00899, EC 3.4.11.1, 3.4.11.2, 3.4.11.23, 3.4.13.-). Catalysed by leucyl aminopeptidase: pepA (ACK8NJ_20520); aminopeptidase N: pepN (ACK8NJ_15210); dipeptidase D: pepD (ACK8NJ_18495); PepB aminopeptidase: pepB (ACK8NJ_06200).
- Glutathione <=> (5-L-Glutamyl)-L-amino acid. Glutathione + L-Amino acid <=> Cys-Gly + (5-L-Glutamyl)-L-amino acid (R01262, EC 2.3.2.2). Catalysed by gamma-glutamyltranspeptidase / glutathione hydrolase: ggt.
- R-S-Glutathione <=> R-S-Cysteinylglycine. R-S-Glutathione + H2O <=> R-S-Cysteinylglycine + L-Glutamate (R03916, EC 2.3.2.2). Catalysed by gamma-glutamyltranspeptidase / glutathione hydrolase: ggt.
- R-S-Cysteinylglycine <=> S-Substituted L-cysteine. R-S-Cysteinylglycine + H2O <=> S-Substituted L-cysteine + Glycine (R04951, EC 3.4.11.1, 3.4.11.2, 3.4.11.23, 3.4.13.-). Catalysed by leucyl aminopeptidase: pepA; aminopeptidase N: pepN; dipeptidase D: pepD; PepB aminopeptidase: pepB.
- Glutathione disulfide <=> Glutathione. 2 Glutathione + NADP+ <=> Glutathione disulfide + NADPH + H+ (R00115, EC 1.8.1.7). Catalysed by glutathione reductase (NADPH): gorA (ACK8NJ_01145).
- Glutathione <=> 5-Oxoproline + Cys-Gly. Glutathione <=> Cys-Gly + 5-Oxoproline (R11861, EC 4.3.2.7). Catalysed by glutathione-specific gamma-glutamylcyclotransferase: chaC (ACK8NJ_13370).
- Glutathione disulfide <=> Glutathione. Hydrogen peroxide + 2 Glutathione <=> Glutathione disulfide + 2 H2O (R00274, EC 1.11.1.9). Catalysed by glutathione peroxidase: btuE (ACK8NJ_10675).
- L-Fucose <=> L-Fuculose (R03163, EC 5.3.1.25, 5.3.1.3). Catalysed by L-fucose/D-arabinose isomerase: fucI (ACK8NJ_04990).
- L-Fuculose <=> L-Fuculose 1-phosphate. ATP + L-Fuculose <=> ADP + L-Fuculose 1-phosphate (R03241, EC 2.7.1.51). Catalysed by L-fuculokinase: fucK (ACK8NJ_04985).
- L-Fuculose 1-phosphate <=> Glycerone phosphate. L-Fuculose 1-phosphate <=> Glycerone phosphate + (S)-Lactaldehyde (R02262, EC 4.1.2.17). Catalysed by L-fuculose-phosphate aldolase: fucA.
- L-Fucose <=> L-Fucono-1,5-lactone. L-Fucose + NAD+ <=> L-Fucono-1,5-lactone + NADH + H+ (R08926, EC 1.1.1.122). Catalysed by D-threo-aldose 1-dehydrogenase: ACK8NJ_19935.
- (R)-Malate <=> Pyruvate. (R)-Malate + NAD+ <=> Pyruvate + CO2 + NADH + H+ (R00215, EC 1.1.1.83). Catalysed by tartrate dehydrogenase/decarboxylase / D-malate dehydrogenase: dmlA (ACK8NJ_10215).
- (R,R)-Tartaric acid <=> Oxaloacetate. (R,R)-Tartaric acid <=> Oxaloacetate + H2O (R00339, EC 4.2.1.32). Catalysed by L(+)-tartrate dehydratase alpha subunit: ttdA (ACK8NJ_03265); L(+)-tartrate dehydratase beta subunit: ttdB (ACK8NJ_03260).
- 4-Hydroxy-2-oxoglutarate <=> Glyoxylate. 4-Hydroxy-2-oxoglutarate <=> Pyruvate + Glyoxylate (R00470, EC 4.1.3.42). Catalysed by 2-dehydro-3-deoxyphosphogluconate aldolase / (4S)-4-hydroxy-2-oxoglutarate aldolase: kdgA.
- L-Asparagine <=> L-Aspartate. ATP + L-Aspartate + Ammonia <=> AMP + Diphosphate + L-Asparagine (R00483, EC 6.3.1.1). Catalysed by aspartate--ammonia ligase: asnA (ACK8NJ_23570).
- L-Asparagine <=> L-Aspartate. L-Asparagine + H2O <=> L-Aspartate + Ammonia (R00485, EC 3.5.1.1). Catalysed by L-asparaginase: ansB (ACK8NJ_04110), ansA (ACK8NJ_10390); L-asparaginase / beta-aspartyl-peptidase: iaaA (ACK8NJ_15750).
- L-Asparagine <=> L-Aspartate. ATP + L-Aspartate + L-Glutamine + H2O <=> AMP + Diphosphate + L-Asparagine + L-Glutamate (R00578, EC 6.3.5.4). Catalysed by asparagine synthase (glutamine-hydrolysing): asnB (ACK8NJ_16550).
- ITP <=> IDP. ITP + H2O <=> IDP + Orthophosphate (R00719, EC 3.6.1.73). Catalysed by inosine/xanthosine triphosphatase: yjjX (ACK8NJ_19910).
- ITP <=> IMP. ITP + H2O <=> IMP + Diphosphate (R00720, EC 3.6.1.66, 3.6.1.8). Catalysed by nucleoside triphosphate diphosphatase: mazG.
- ITP <=> IDP. ATP + IDP <=> ADP + ITP (R00722, EC 2.7.4.6). Catalysed by nucleoside-diphosphate kinase: ndk.
- Ethanol <=> Acetaldehyde. Ethanol + NADP+ <=> Acetaldehyde + NADPH + H+ (R00746, EC 1.1.1.2). Catalysed by alcohol/geraniol dehydrogenase (NADP+): ahr (ACK8NJ_20470); alcohol dehydrogenase (NADP+): yahK (ACK8NJ_18115).
- Ethanol <=> Acetaldehyde. Ethanol + NAD+ <=> Acetaldehyde + NADH + H+ (R00754, EC 1.1.1.1). Catalysed by S-(hydroxymethyl)glutathione dehydrogenase / alcohol dehydrogenase: frmA; alcohol dehydrogenase: eutG (ACK8NJ_06590); acetaldehyde dehydrogenase / alcohol dehydrogenase: adhE; alcohol dehydrogenase, propanol-preferring: adhP.
- D-Ribose <=> D-Ribose 5-phosphate. ATP + D-Ribose <=> ADP + D-Ribose 5-phosphate (R01051, EC 2.7.1.15). Catalysed by ribokinase: rbsK (ACK8NJ_23530).
- ADP-ribose <=> D-Ribose 5-phosphate. ADP-ribose + H2O <=> AMP + D-Ribose 5-phosphate (R01054, EC 3.6.1.13, 3.6.1.-). Catalysed by ADP-ribose diphosphatase: nudF (ACK8NJ_03395); ADP compounds hydrolase: nudE (ACK8NJ_01675).
- Butanal <=> Butanoyl-CoA. Butanal + CoA + NAD+ <=> Butanoyl-CoA + NADH + H+ (R01172, EC 1.2.1.10). Catalysed by acetaldehyde dehydrogenase / alcohol dehydrogenase: adhE; acetaldehyde dehydrogenase: mhpF.
- 2-Oxosuccinamate <=> Oxaloacetate. 2-Oxosuccinamate + H2O <=> Oxaloacetate + Ammonia (R00348, EC 3.5.1.3). Catalysed by omega-amidase: yafV.
- Phenyllactate <=> Phenylpyruvate. Phenyllactate + NAD+ <=> Phenylpyruvate + NADH + H+ (R01370, EC 1.1.1.237). Catalysed by hydroxycarboxylate dehydrogenase B: hcxB (ACK8NJ_15895).
- Phenyllactate <=> Phenylpyruvate. Phenyllactate + NADP+ <=> Phenylpyruvate + NADPH + H+ (R01371, EC 1.1.1.237). Catalysed by hydroxycarboxylate dehydrogenase B: hcxB.
- Acyl-[acyl-carrier protein] <=> trans-2,3-Dehydroacyl-[acyl-carrier protein]. Acyl-[acyl-carrier protein] + NADP+ <=> trans-2,3-Dehydroacyl-[acyl-carrier protein] + NADPH + H+ (R01404, EC 1.3.1.10). Catalysed by enoyl-[acyl-carrier protein] reductase I: fabI.
- 5-Methylcytosine <=> Thymine. 5-Methylcytosine + H2O <=> Thymine + Ammonia (R01411, EC 3.5.4.1). Catalysed by cytosine/creatinine deaminase: codA.
- D-Xylose <=> D-Xylulose (R01432, EC 5.3.1.5). Catalysed by xylose isomerase: xylA.
- Cob(I)alamin <=> Cobamide coenzyme. ATP + Cob(I)alamin <=> Triphosphate + Cobamide coenzyme (R01492, EC 2.5.1.154, 2.5.1.17). Catalysed by ethanolamine utilization cobalamin adenosyltransferase: eutT (ACK8NJ_06560); cob(I)alamin adenosyltransferase: cobO.
- Deoxycytidine <=> dCMP. dCMP + H2O <=> Deoxycytidine + Orthophosphate (R01664, EC 3.1.3.5, 3.1.3.89, 3.1.3.-). Catalysed by 5'-nucleotidase: nagD; 5'/3'-nucleotidase: surE; 5'-deoxynucleotidase: yfbR; pyrimidine 5'-nucleotidase: yjjG; 5'-nucleotidase / UDP-sugar diphosphatase: ushA.
- Pyridoxal <=> Pyridoxine. Pyridoxine + NADP+ <=> Pyridoxal + NADPH + H+ (R01708, EC 1.1.1.65). Catalysed by pyridoxine 4-dehydrogenase: pdxI (ACK8NJ_12230).
- Pyridoxal <=> Pyridoxamine. Pyridoxamine + H2O + Oxygen <=> Pyridoxal + Ammonia + Hydrogen peroxide (R01710, EC 1.4.3.5). Catalysed by pyridoxamine 5'-phosphate oxidase: pdxH.
- Pyridoxal <=> Pyridoxine. Pyridoxine + Oxygen <=> Pyridoxal + Hydrogen peroxide (R01711, EC 1.4.3.5). Catalysed by pyridoxamine 5'-phosphate oxidase: pdxH.
- (R)-S-Lactoylglutathione <=> (R)-Lactate. (R)-S-Lactoylglutathione + H2O <=> Glutathione + (R)-Lactate (R01736, EC 3.1.2.6). Catalysed by hydroxyacylglutathione hydrolase: gloC (ACK8NJ_15235), gloB (ACK8NJ_18790).
- 2-Keto-D-gluconic acid <=> D-Gluconic acid. D-Gluconic acid + NADP+ <=> 2-Keto-D-gluconic acid + NADPH + H+ (R01739, EC 1.1.1.215). Catalysed by glyoxylate/hydroxypyruvate/2-ketogluconate reductase: ghrB.
- O-Acetyl-L-homoserine <=> L-Homoserine. Acetyl-CoA + L-Homoserine <=> CoA + O-Acetyl-L-homoserine (R01776, EC 2.3.1.31). Catalysed by homoserine O-succinyltransferase/O-acetyltransferase: metA.
- Quinate <=> 3-Dehydroquinate. Quinate + NAD+ <=> 3-Dehydroquinate + NADH + H+ (R01872, EC 1.1.1.282). Catalysed by quinate/shikimate dehydrogenase: ydiB.
- Glutathionylspermidine <=> Spermidine + Glutathione. ATP + Glutathione + Spermidine <=> ADP + Orthophosphate + Glutathionylspermidine (R01917, EC 6.3.1.8). Catalysed by glutathionylspermidine amidase/synthetase: gss (ACK8NJ_03615).
- Glutathionylspermidine <=> Spermidine + Glutathione. Glutathionylspermidine + H2O <=> Glutathione + Spermidine (R01918, EC 3.5.1.78). Catalysed by glutathionylspermidine amidase/synthetase: gss.
- O-Acetyl-L-homoserine <=> L-Homocysteine. O-Acetyl-L-homoserine + Thiosulfate + Thioredoxin + H+ <=> L-Homocysteine + Sulfite + Thioredoxin disulfide + Acetate (R02026). Catalysed by cystathionine gamma-synthase: metB.
- Mannitol <=> D-Mannitol 1-phosphate. D-Mannitol 1-phosphate + H2O <=> Mannitol + Orthophosphate (R02167, EC 3.1.3.22). Catalysed by mannitol-1-/sugar-/sorbitol-6-phosphatase: hxpA (ACK8NJ_07560); mannitol-1-/sugar-/sorbitol-6-/2-deoxyglucose-6-phosphatase: hxpB (ACK8NJ_10590).
